One subsystem of Path2Models BMID000000142609, a genome-scale metabolic model of Staphylococcus aureus subsp. aureus 71193: 15 reactions and 16 genes.
The model assigns no subsystems; reactions are grouped by the KEGG pathway of their KEGG reaction, so a group may be only a fragment of its pathway. Arrows are two-way because the pipeline did not curate directions.

1. D-fructose-1,6-bisphosphate D-glyceraldehyde-3-phosphate-lyase (glycerone-phosphate-forming), EC 4.1.2.13
   D-fructofuranose 1,6-bisphosphate(4-) <-> D-glyceraldehyde 3-phosphate + glycerone phosphate  (intracellular)
   Genes: ST398NM01_2167 or ST398NM01_2654

2. D-glyceraldehyde-3-phosphate:NAD+ oxidoreductase (phosphorylating), EC 1.2.1.12, 1.2.1.13, 1.2.1.59
   H(+) + NADH(2-) + 3-phosphonato-D-glyceroyl phosphate(4-) <-> D-glyceraldehyde 3-phosphate + NAD(+) + phosphate  (intracellular)
   Genes: ST398NM01_0851 or ST398NM01_1741

3. D-glyceraldehyde-3-phosphate aldose-ketose-isomerase, EC 5.3.1.1
   glycerone phosphate <-> D-glyceraldehyde 3-phosphate  (intracellular)
   Genes: ST398NM01_0853

4. Sedoheptulose-7-phosphate:D-glyceraldehyde-3-phosphate glycolaldehyde transferase, EC 2.2.1.1
   sedoheptulose 7-phosphate(2-) + D-glyceraldehyde 3-phosphate <-> D-xylulose 5-phosphate(2-) + D-ribose 5-phosphate  (intracellular)
   Genes: ST398NM01_1344

5. D-ribose-5-phosphate aldose-ketose-isomerase, EC 5.3.1.20, 5.3.1.6
   D-ribulose 5-phosphate(2-) <-> D-ribose 5-phosphate  (intracellular)
   Genes: ST398NM01_2388

6. D-Ribulose-5-phosphate 3-epimerase, EC 5.1.3.1
   D-xylulose 5-phosphate(2-) <-> D-ribulose 5-phosphate(2-)  (intracellular)
   Genes: ST398NM01_1221

7. D-Fructose 6-phosphate:D-glyceraldehyde-3-phosphate glycolaldehyde transferase, EC 2.2.1.1
   D-xylulose 5-phosphate(2-) + D-erythrose 4-phosphate(2-) <-> D-glyceraldehyde 3-phosphate + beta-D-fructofuranose 6-phosphate(2-)  (intracellular)
   Genes: ST398NM01_1344

8. D-glyceraldehyde-3-phosphate:NADP+ oxidoreductase (phosphorylating), EC 1.2.1.13, 1.2.1.59
   H(+) + 3-phosphonato-D-glyceroyl phosphate(4-) + NADPH <-> NADP(+) + D-glyceraldehyde 3-phosphate + phosphate  (intracellular)
   Genes: ST398NM01_0851 or ST398NM01_1741

9. D-Fructose-1,6-bisphosphate 1-phosphohydrolase, EC 3.1.3.11
   H2O + D-fructofuranose 1,6-bisphosphate(4-) <-> beta-D-fructofuranose 6-phosphate(2-) + phosphate  (intracellular)
   Genes: ST398NM01_2568 or ST398NM01_1752

10. (S)-malate:NAD+ oxidoreductase (decarboxylating), EC 1.1.1.38, 1.1.1.39, 1.1.1.40, 4.1.1.3
   NAD(+) + (S)-malate <-> NADH(2-) + CO(2) + pyruvate  (intracellular)
   Genes: ST398NM01_0847 or ST398NM01_1755

11. ATP:oxaloacetate carboxy-lyase (transphosphorylating;phosphoenolpyruvate-forming), EC 4.1.1.49
   CO(2) + ADP + phosphoenolpyruvate <-> ATP + oxaloacetate  (intracellular)
   Genes: ST398NM01_1839

12. phosphate:oxaloacetate carboxy-lyase (adding phosphate;phosphoenolpyruvate-forming), EC 4.1.1.31
   H(+) + oxaloacetate + phosphate <-> CO(2) + H2O + phosphoenolpyruvate  (intracellular)
   Genes: ST398NM01_1839

13. L-Alanine:2-oxoglutarate aminotransferase, EC 2.6.1.2
   pyruvate + L-glutamate <-> 2-oxoglutarate + L-alanine zwitterion  (intracellular)
   Genes: ST398NM01_1438 or ST398NM01_1762

14. Sedoheptulose 1,7-bisphosphate D-glyceraldehyde-3-phosphate-lyase, EC 4.1.2.-, 4.1.2.13
   D-erythrose 4-phosphate(2-) + glycerone phosphate <-> sedoheptulose 1,7-bisphosphate(4-)  (intracellular)
   Genes: ST398NM01_2167 or ST398NM01_2654

15. ATP:3-phospho-D-glycerate 1-phosphotransferase, EC 2.7.2.3
   3-phosphonato-D-glyceroyl phosphate(4-) + ADP <-> 3-phospho-D-glycerate + ATP  (intracellular)
   Genes: ST398NM01_0852

Subsystem: Carbon fixation in photosynthetic organisms